One subsystem of Path2Models BMID000000141860, a genome-scale metabolic model of Acidovorax avenae (strain ATCC 19860 / DSM 7227 / JCM 20985 / NCPPB 1011): 15 reactions and 24 genes.
The model assigns no subsystems; reactions are grouped by the KEGG pathway of their KEGG reaction, so a group may be only a fragment of its pathway. Arrows are two-way because the pipeline did not curate directions.

- H2O + crotonoyl-CoA(4-) <=> (S)-3-hydroxybutanoyl-CoA(4-) in the intracellular. (S)-3-Hydroxybutanoyl-CoA hydro-lyase (EC 4.2.1.-, 4.2.1.116, 4.2.1.17, 4.2.1.55), encoded by ACAV_RS04055 [Acav_0832].
- H(+) + acetoacetyl-CoA(4-) + NADPH <=> (S)-3-hydroxybutanoyl-CoA(4-) + NADP(+) in the intracellular. (S)-3-Hydroxybutanoyl-CoA:NADP+ oxidoreductase (EC 1.1.1.157, 1.1.1.35), encoded by ACAV_RS10905 [Acav_2209] or ACAV_RS20650 [Acav_4164] or ACAV_RS11685 [Acav_2362] or ACAV_RS19850 [Acav_4002] or ACAV_RS20890 [Acav_4215].
- CoA + acetoacetyl-CoA(4-) <=> 2 acetyl-CoA(4-) in the intracellular. Acetyl-CoA:acetyl-CoA C-acetyltransferase (EC 2.3.1.16, 2.3.1.9), encoded by ACAV_RS00215 [Acav_0041] or ACAV_RS11690 [Acav_2363] or ACAV_RS13540 [Acav_2734] or ACAV_RS21135 [Acav_4265].
- CoA + 3-oxoadipyl-CoA(5-) <=> acetyl-CoA(4-) + succinyl-CoA(5-) in the intracellular. Succinyl-CoA:acetyl-CoA C-acyltransferase (EC 2.3.1.-, 2.3.1.16, 2.3.1.174), encoded by ACAV_RS19840 [Acav_4000].
- 3-oxoadipate + succinyl-CoA(5-) <=> 3-oxoadipyl-CoA(5-) + succinate(2-) in the intracellular. Succinyl-CoA:3-oxoadipate CoA-transferase (EC 2.8.3.6), encoded by ACAV_RS19040 [Acav_3842] or ACAV_RS19045 [Acav_3843].
- H2O + 4-hydroxybenzoyl-CoA(4-) <=> H(+) + CoA + 4-hydroxybenzoate in the intracellular. 4-Hydroxybenzoyl-CoA hydrolase (EC 3.1.2.23), encoded by ACAV_RS16575 [Acav_3343].
- diphosphate(3-) + AMP + 4-hydroxybenzoyl-CoA(4-) <=> CoA + 4-hydroxybenzoate + ATP in the intracellular. 4-Hydroxybenzoate:CoA ligase (AMP-forming) (EC 6.2.1.27), encoded by ACAV_RS16575 [Acav_3343].
- 2 H(+) + maleylacetate <=> dioxygen + benzene-1,2,4-triol in the intracellular. Benzene-1,2,4-triol:oxygen 1,2-oxidoreductase (decyclizing) (EC 1.13.11.37), encoded by ACAV_RS20535 [Acav_4141].
- H(+) + NADH(2-) + benzene + dioxygen <=> cis-1,2-dihydrobenzene-1,2-diol + NAD(+) in the intracellular. benzene,NADH:oxygene 1,2-oxidoreductase (EC 1.14.12.3), encoded by ACAV_RS00965 [Acav_0198].
- H(+) + 2-(carboxylatomethyl)-5-oxo-2,5-dihydro-2-furoate(2-) <=> CO(2) + 5-oxo-4,5-dihydro-2-furylacetate in the intracellular. 4-Carboxymuconolactone carboxy-lyase (EC 4.1.1.44), encoded by ACAV_RS00505 [Acav_0101] or ACAV_RS08400 [Acav_1701].
- H2O + 5-oxo-4,5-dihydro-2-furylacetate <=> H(+) + 3-oxoadipate in the intracellular. 4-carboxymethylbut-3-en-4-olide enol-lactonohydrolase (EC 3.1.1.24), encoded by pcaD [Acav_3840].
- 5-oxo-2,5-dihydro-2-furylacetate <=> 5-oxo-4,5-dihydro-2-furylacetate in the intracellular. 5-oxo-2,5-dihydrofuran-2-acetate delta3-delat2-isomerase (EC 5.3.3.4), encoded by catC [Acav_3835].
- H(+) + 2,3-dihydroxybenzoate <=> CO(2) + catechol in the intracellular. 2,3-dihydroxybenzoate carboxy-lyase (EC 4.1.1.46), encoded by ACAV_RS20530 [Acav_4140].
- H(+) + cis,cis-muconate <=> 5-oxo-2,5-dihydro-2-furylacetate in the intracellular. 2,5-Dihydro-5-oxofuran-2-acetate lyase (decyclizing) (EC 5.5.1.1), encoded by ACAV_RS01200 [Acav_0245].
- (3E)-2-oxohex-3-enedioate <=> (3E)-2-oxohex-3-enedioate in the intracellular. R03966 (EC 5.3.2.-, 5.3.2.6), encoded by ACAV_RS02265 [Acav_0466] or ACAV_RS16530 [Acav_3334].

Genes: ACAV_RS04055, ACAV_RS00215, ACAV_RS11690, ACAV_RS13540, ACAV_RS21135, ACAV_RS16575, ACAV_RS00965, ACAV_RS20535, ACAV_RS00505, ACAV_RS08400, ACAV_RS10905, ACAV_RS20650, ACAV_RS11685, ACAV_RS19850, ACAV_RS20890, ACAV_RS19840, pcaD, catC, ACAV_RS01200, ACAV_RS19040, ACAV_RS19045, ACAV_RS02265, ACAV_RS16530, ACAV_RS20530

Subsystem: Benzoate degradation